A KEGG organism pathway
Organism: Janthinobacterium sp. HH102 (Prokaryotes > Bacteria > Betaproteobacteria > Janthinobacterium) (part 1 of 2)
Genes are placed on KEGG's reference pathway by orthology. The organism may not use every step.

Reaction sequence 1
1. Oxaloacetate + Propanoyl-CoA <=> 2-Methylcitrate. 2-Methylcitrate + CoA <=> Propanoyl-CoA + Oxaloacetate + H2O (R00931, EC 2.3.3.5). Catalysed by 2-methylcitrate synthase: prpC (JAB4_038070).
2. 2-Methylcitrate <=> 2-Methyl-trans-aconitate. 2-Methylcitrate <=> 2-Methyl-trans-aconitate + H2O (R11263, EC 4.2.1.117). Catalysed by 2-methylcitrate dehydratase (2-methyl-trans-aconitate forming): acnD (JAB4_038060).
3. 2-Methyl-trans-aconitate <=> (Z)-But-2-ene-1,2,3-tricarboxylate (R11264, EC 5.3.3.-). Catalysed by 2-methylaconitate isomerase: JAB4_038050.
4. (Z)-But-2-ene-1,2,3-tricarboxylate <=> (2S,3R)-3-Hydroxybutane-1,2,3-tricarboxylate. (2S,3R)-3-Hydroxybutane-1,2,3-tricarboxylate <=> (Z)-But-2-ene-1,2,3-tricarboxylate + H2O (R04425, EC 4.2.1.99). Catalysed by aconitate hydratase A / 2-methylisocitrate dehydratase: acnA (JAB4_043680).
5. (2S,3R)-3-Hydroxybutane-1,2,3-tricarboxylate <=> Succinate. (2S,3R)-3-Hydroxybutane-1,2,3-tricarboxylate <=> Pyruvate + Succinate (R00409, EC 4.1.3.30). Catalysed by isocitrate/methylisocitrate lyase: JAB4_014270; methylisocitrate lyase: prpB (JAB4_038080).
6. Succinate <=> Fumarate. Quinone + Succinate <=> Hydroquinone + Fumarate (R02164, EC 1.3.5.1). Catalysed by succinate dehydrogenase flavoprotein subunit: sdhA (JAB4_043610); succinate dehydrogenase iron-sulfur subunit: sdhB (JAB4_043600); succinate dehydrogenase cytochrome b subunit: sdhC (JAB4_043630); succinate dehydrogenase membrane anchor subunit: sdhD (JAB4_043620).
7. Fumarate <=> (S)-Malate. (S)-Malate <=> Fumarate + H2O (R01082, EC 4.2.1.2). Catalysed by fumarate hydratase, class I: fumB (JAB4_014170); fumarate hydratase, class II: fumC (JAB4_015540).
8. (S)-Malate <=> Oxaloacetate. (S)-Malate + NAD+ <=> Oxaloacetate + NADH + H+ (R00342, EC 1.1.1.37). Catalysed by malate dehydrogenase: mdh (JAB4_043650). Alternatively: (S)-Malate + Quinone <=> Oxaloacetate + Hydroquinone (R00361, EC 1.1.5.4). Catalysed by malate dehydrogenase (quinone): mqo (JAB4_052020).

Reaction sequence 2
1. D-Fructose 6-phosphate + D-Glyceraldehyde 3-phosphate <=> D-Erythrose 4-phosphate + D-Xylulose 5-phosphate (R01067, EC 2.2.1.1). Catalysed by transketolase: tktA (JAB4_013680).
2. D-Erythrose 4-phosphate + D-Fructose 6-phosphate <=> Sedoheptulose 7-phosphate + D-Glyceraldehyde 3-phosphate. Sedoheptulose 7-phosphate + D-Glyceraldehyde 3-phosphate <=> D-Erythrose 4-phosphate + D-Fructose 6-phosphate (R08575, EC 2.2.1.2). Catalysed by transaldolase: tal_1 (JAB4_032740), tal_2 (JAB4_046180).
3. Sedoheptulose 7-phosphate + D-Glyceraldehyde 3-phosphate <=> D-Ribose 5-phosphate + D-Xylulose 5-phosphate (R01641, EC 2.2.1.1). Catalysed by transketolase: tktA.
4. D-Xylulose 5-phosphate <=> D-Ribulose 5-phosphate. D-Ribulose 5-phosphate <=> D-Xylulose 5-phosphate (R01529, EC 5.1.3.1). Catalysed by ribulose-phosphate 3-epimerase: rpe (JAB4_009420).
5. D-Ribulose 5-phosphate <=> D-Ribose 5-phosphate. D-Ribose 5-phosphate <=> D-Ribulose 5-phosphate (R01056, EC 5.3.1.6). Catalysed by ribose 5-phosphate isomerase A: rpiA (JAB4_045860).

Reaction sequence 3
1. Sulfate <=> Adenylyl sulfate. ATP + Sulfate <=> Diphosphate + Adenylyl sulfate (R00529, EC 2.7.7.4). Catalysed by sulfate adenylyltransferase subunit 1: cysN (JAB4_018320); sulfate adenylyltransferase subunit 2: cysD (JAB4_018330).
2. Adenylyl sulfate <=> 3'-Phosphoadenylyl sulfate. ATP + Adenylyl sulfate <=> ADP + 3'-Phosphoadenylyl sulfate (R00509, EC 2.7.1.25). Catalysed by adenylylsulfate kinase: cysC_1 (JAB4_034780), cysC_2 (JAB4_039700).
3. 3'-Phosphoadenylyl sulfate <=> Sulfite. Thioredoxin + 3'-Phosphoadenylyl sulfate <=> Thioredoxin disulfide + Sulfite + Adenosine 3',5'-bisphosphate (R02021, EC 1.8.4.8). Catalysed by phosphoadenosine phosphosulfate reductase: cysH (JAB4_018340).
4. Sulfite <=> Hydrogen sulfide. Hydrogen sulfide + 3 NADP+ + 3 H2O <=> Sulfite + 3 NADPH + 3 H+ (R00858, EC 1.8.1.2). Catalysed by sulfite reductase (NADPH) flavoprotein alpha-component: JAB4_025940, hmp_2 (JAB4_044760); sulfite reductase (NADPH) hemoprotein beta-component: sir (JAB4_018360).

Reaction sequence 4
1. Nitrate <=> Nitrite. Nitrite + Acceptor + H2O <=> Nitrate + Reduced acceptor (R00798, EC 1.7.99.-). Catalysed by nitrate reductase / nitrite oxidoreductase, alpha subunit: narG (JAB4_029210); nitrate reductase / nitrite oxidoreductase, beta subunit: narH (JAB4_029220); assimilatory nitrate reductase catalytic subunit: nasA_2 (JAB4_039710); nitrate reductase gamma subunit: narI (JAB4_029240).
2. Nitrite <=> Ammonia. Ammonia + 3 NAD+ + 2 H2O <=> Nitrite + 3 NADH + 3 H+ (R00787, EC 1.7.1.15, 1.7.1.4). Catalysed by nitrite reductase (NADH) large subunit: nasD_2 (JAB4_039740); nitrite reductase (NADH) small subunit: nirD (JAB4_039730); nitrite reductase [NAD(P)H] small subunit: JAB4_050310; nitrite reductase [NAD(P)H] large subunit: nasD_1 (JAB4_039720). Alternatively: Ammonia + 3 NADP+ + 2 H2O <=> Nitrite + 3 NADPH + 3 H+ (R00789, EC 1.7.1.4). Catalysed by nitrite reductase [NAD(P)H] small subunit: JAB4_050310; nitrite reductase [NAD(P)H] large subunit: nasD_1.

Reaction sequence 5
1. Acetyl-CoA <=> Acetyl phosphate. Acetyl-CoA + Orthophosphate <=> CoA + Acetyl phosphate (R00230, EC 2.3.1.8). Catalysed by phosphate acetyltransferase: pta (JAB4_021560), JAB4_052390.
2. Acetyl phosphate <=> Acetate. ATP + Acetate <=> ADP + Acetyl phosphate (R00315, EC 2.7.2.1). Catalysed by acetate kinase: ackA (JAB4_052380).

Reaction sequence 6 (genes listed for only part of it)
1. CO2 + D-Ribulose 1,5-bisphosphate <=> 3-Phospho-D-glycerate. Reaction R00024. No gene is listed for this step.
2. 3-Phospho-D-glycerate <=> 3-Phospho-D-glyceroyl phosphate. ATP + 3-Phospho-D-glycerate <=> ADP + 3-Phospho-D-glyceroyl phosphate (R01512, EC 2.7.2.3). Catalysed by phosphoglycerate kinase: pgk (JAB4_053930).
3. 3-Phospho-D-glyceroyl phosphate <=> D-Glyceraldehyde 3-phosphate. D-Glyceraldehyde 3-phosphate + Orthophosphate + NAD+ <=> 3-Phospho-D-glyceroyl phosphate + NADH + H+ (R01061, EC 1.2.1.12). Catalysed by glyceraldehyde 3-phosphate dehydrogenase (phosphorylating): epd (JAB4_013690), gap (JAB4_034140).
4. D-Glyceraldehyde 3-phosphate <=> Glycerone phosphate (R01015, EC 5.3.1.1). Catalysed by triosephosphate isomerase (TIM): tpiA (JAB4_042190).
5. D-Glyceraldehyde 3-phosphate + Glycerone phosphate <=> D-Fructose 1,6-bisphosphate. D-Fructose 1,6-bisphosphate <=> Glycerone phosphate + D-Glyceraldehyde 3-phosphate (R01068, EC 4.1.2.13). Catalysed by fructose-bisphosphate aldolase, class II: cbbA (JAB4_053910).
6. D-Fructose 1,6-bisphosphate <=> D-Fructose 6-phosphate. D-Fructose 1,6-bisphosphate + H2O <=> D-Fructose 6-phosphate + Orthophosphate (R00762, EC 3.1.3.11). Catalysed by fructose-1,6-bisphosphatase I: fbp_2 (JAB4_049450).
7. D-Fructose 6-phosphate + D-Glyceraldehyde 3-phosphate <=> D-Erythrose 4-phosphate + D-Xylulose 5-phosphate. Reaction R01067 (tktA), as in step 1 of reaction sequence 2.
8. D-Erythrose 4-phosphate + Glycerone phosphate <=> Sedoheptulose 1,7-bisphosphate. Sedoheptulose 1,7-bisphosphate <=> Glycerone phosphate + D-Erythrose 4-phosphate (R01829, EC 4.1.2.13). Catalysed by fructose-bisphosphate aldolase, class II: cbbA.
9. From the product of step 7: D-Erythrose 4-phosphate + D-Fructose 6-phosphate <=> Sedoheptulose 7-phosphate + D-Glyceraldehyde 3-phosphate. Reaction R08575 (tal_1, tal_2), as in step 2 of reaction sequence 2.
10. From the product of step 8: Sedoheptulose 1,7-bisphosphate <=> Sedoheptulose 7-phosphate. Reaction R01845. No gene is listed for this step.
11. Sedoheptulose 7-phosphate + D-Glyceraldehyde 3-phosphate <=> D-Ribose 5-phosphate + D-Xylulose 5-phosphate. Reaction R01641 (tktA), as in step 3 of reaction sequence 2.
12. D-Ribose 5-phosphate <=> D-Ribulose 5-phosphate. Reaction R01056 (rpiA), as in step 5 of reaction sequence 2.
13. From the product of step 11: D-Xylulose 5-phosphate <=> D-Ribulose 5-phosphate. Reaction R01529 (rpe), as in step 4 of reaction sequence 2.
14. D-Ribulose 5-phosphate <=> D-Ribulose 1,5-bisphosphate. Reaction R01523. No gene is listed for this step.

Reaction sequence 7 (genes listed for only part of it)
1. beta-D-Glucose 6-phosphate <=> D-Glucono-1,5-lactone 6-phosphate. beta-D-Glucose 6-phosphate + NADP+ <=> D-Glucono-1,5-lactone 6-phosphate + NADPH + H+ (R02736, EC 1.1.1.363, 1.1.1.49). Catalysed by glucose-6-phosphate 1-dehydrogenase: zwf (JAB4_046160). Alternatively: beta-D-Glucose 6-phosphate + NAD+ <=> D-Glucono-1,5-lactone 6-phosphate + NADH + H+ (R10907, EC 1.1.1.363). Catalysed by glucose-6-phosphate 1-dehydrogenase: zwf.
2. D-Glucono-1,5-lactone 6-phosphate <=> 6-Phospho-D-gluconate. Reaction R02035. No gene is listed for this step.
3. 6-Phospho-D-gluconate <=> D-Ribulose 5-phosphate. Reaction R01528 or R10221. No gene is listed for this step.
4. D-Ribulose 5-phosphate <=> D-Xylulose 5-phosphate. Reaction R01529 (rpe), as in step 4 of reaction sequence 2.
5. From the product of step 3: D-Ribulose 5-phosphate <=> D-Ribose 5-phosphate. Reaction R01056 (rpiA), as in step 5 of reaction sequence 2.
6. D-Ribose 5-phosphate + D-Xylulose 5-phosphate <=> Sedoheptulose 7-phosphate + D-Glyceraldehyde 3-phosphate. Reaction R01641 (tktA), as in step 3 of reaction sequence 2.
7. Sedoheptulose 7-phosphate + D-Glyceraldehyde 3-phosphate <=> D-Erythrose 4-phosphate + D-Fructose 6-phosphate. Reaction R08575 (tal_1, tal_2), as in step 2 of reaction sequence 2.
8. D-Erythrose 4-phosphate + D-Xylulose 5-phosphate <=> D-Fructose 6-phosphate + D-Glyceraldehyde 3-phosphate. Reaction R01067 (tktA), as in step 1 of reaction sequence 2.
9. D-Fructose 6-phosphate <=> alpha-D-Glucose 6-phosphate. alpha-D-Glucose 6-phosphate <=> D-Fructose 6-phosphate (R13199, EC 5.3.1.9). Catalysed by glucose-6-phosphate isomerase: pgi (JAB4_046130).
10. alpha-D-Glucose 6-phosphate <=> beta-D-Glucose 6-phosphate (R02739, EC 5.1.3.15, 5.3.1.9). Catalysed by glucose-6-phosphate 1-epimerase: yeaD (JAB4_050790); glucose-6-phosphate isomerase: pgi.

Reaction sequence 8 (genes listed for only part of it)
1. Acetyl-CoA <=> Pyruvate. Reaction R01196 or R10866. No gene is listed for this step.
2. Pyruvate <=> Phosphoenolpyruvate. ATP + Pyruvate + H2O <=> AMP + Phosphoenolpyruvate + Orthophosphate (R00199, EC 2.7.9.2). Catalysed by pyruvate, water dikinase: ppsA (JAB4_028090).
3. Phosphoenolpyruvate <=> Oxaloacetate. Orthophosphate + Oxaloacetate <=> H2O + Phosphoenolpyruvate + CO2 (R00345, EC 4.1.1.31). Catalysed by phosphoenolpyruvate carboxylase: ppc_1 (JAB4_021240), ppc_2 (JAB4_034150).
4. Oxaloacetate <=> (S)-Malate. Reaction R00342 (mdh), as in step 8 of reaction sequence 1.
5. (S)-Malate <=> Fumarate. Reaction R01082 (fumB, fumC), as in step 7 of reaction sequence 1.
6. Fumarate <=> Succinate. Reaction R02164 (sdhA, sdhB, sdhC, sdhD), as in step 6 of reaction sequence 1.
7. Succinate <=> Succinyl-CoA. ATP + Succinate + CoA <=> ADP + Orthophosphate + Succinyl-CoA (R00405, EC 6.2.1.5). Catalysed by succinyl-CoA synthetase alpha subunit: sucD (JAB4_054050); succinyl-CoA synthetase beta subunit: sucC (JAB4_054060).
8. Succinyl-CoA <=> 2-Oxoglutarate. Reaction R01197. No gene is listed for this step.
9. 2-Oxoglutarate <=> Isocitrate. Isocitrate + NADP+ <=> 2-Oxoglutarate + CO2 + NADPH + H+ (R00267, EC 1.1.1.42). Catalysed by isocitrate dehydrogenase: icd_1 (JAB4_018130), icd_2 (JAB4_034830).
10. Isocitrate <=> cis-Aconitate. Isocitrate <=> cis-Aconitate + H2O (R01900, EC 4.2.1.3). Catalysed by aconitate hydratase: acnA.
11. cis-Aconitate <=> Citrate. Citrate <=> cis-Aconitate + H2O (R01325, EC 4.2.1.3). Catalysed by aconitate hydratase: acnA.
12. Citrate <=> (3S)-Citryl-CoA. Reaction R01322. No gene is listed for this step.
13. (3S)-Citryl-CoA <=> Oxaloacetate + Acetyl-CoA. Reaction R00354. No gene is listed for this step.

Reaction sequence 9 (genes listed for only part of it)
1. Phenylacetic acid <=> Phenylacetyl-CoA. ATP + Phenylacetic acid + CoA <=> AMP + Diphosphate + Phenylacetyl-CoA (R02539, EC 6.2.1.30). Catalysed by phenylacetate-CoA ligase: paaK (JAB4_052830).
2. Phenylacetyl-CoA <=> 2-(1,2-Epoxy-1,2-dihydrophenyl)acetyl-CoA. Phenylacetyl-CoA + Oxygen + NADPH + H+ <=> 2-(1,2-Epoxy-1,2-dihydrophenyl)acetyl-CoA + H2O + NADP+ (R09838, EC 1.14.13.149). Catalysed by ring-1,2-phenylacetyl-CoA epoxidase subunit PaaA: paaA (JAB4_052910); ring-1,2-phenylacetyl-CoA epoxidase subunit PaaB: paaB (JAB4_052900); ring-1,2-phenylacetyl-CoA epoxidase subunit PaaC: paaC (JAB4_052890); ring-1,2-phenylacetyl-CoA epoxidase subunit PaaD: paaD (JAB4_052880); ring-1,2-phenylacetyl-CoA epoxidase subunit PaaE: paaE (JAB4_052870).
3. 2-(1,2-Epoxy-1,2-dihydrophenyl)acetyl-CoA <=> 2-Oxepin-2(3H)-ylideneacetyl-CoA (R09837, EC 5.3.3.18). Catalysed by 2-(1,2-epoxy-1,2-dihydrophenyl)acetyl-CoA isomerase: paaG_2 (JAB4_052860).
4. 2-Oxepin-2(3H)-ylideneacetyl-CoA <=> 3-Oxo-5,6-dehydrosuberyl-CoA semialdehyde. 2-Oxepin-2(3H)-ylideneacetyl-CoA + H2O <=> 3-Oxo-5,6-dehydrosuberyl-CoA semialdehyde (R09836, EC 3.3.2.12). Catalysed by oxepin-CoA hydrolase / 3-oxo-5,6-dehydrosuberyl-CoA semialdehyde dehydrogenase: paaZ_2 (JAB4_052750).
5. 3-Oxo-5,6-dehydrosuberyl-CoA semialdehyde <=> 3-Oxo-5,6-dehydrosuberyl-CoA. 3-Oxo-5,6-dehydrosuberyl-CoA semialdehyde + NADP+ + H2O <=> 3-Oxo-5,6-dehydrosuberyl-CoA + NADPH + H+ (R09820, EC 1.2.1.91). Catalysed by oxepin-CoA hydrolase / 3-oxo-5,6-dehydrosuberyl-CoA semialdehyde dehydrogenase: paaZ_2.
6. 3-Oxo-5,6-dehydrosuberyl-CoA <=> 5-Carboxy-2-pentenoyl-CoA. 3-Oxo-5,6-dehydrosuberyl-CoA + CoA <=> 5-Carboxy-2-pentenoyl-CoA + Acetyl-CoA (R09839, EC 2.3.1.223). Catalysed by 2-(1,2-epoxy-1,2-dihydrophenyl)acetyl-CoA isomerase: paaG_2.
7. 5-Carboxy-2-pentenoyl-CoA <=> (3S)-3-Hydroxyadipyl-CoA. Reaction R06942. No gene is listed for this step.
8. (3S)-3-Hydroxyadipyl-CoA <=> 3-Oxoadipyl-CoA. (3S)-3-Hydroxyadipyl-CoA + NAD+ <=> 3-Oxoadipyl-CoA + NADH + H+ (R06941, EC 1.1.1.157). Catalysed by 3-hydroxybutyryl-CoA dehydrogenase: paaH (JAB4_052850).
9. 3-Oxoadipyl-CoA <=> Succinyl-CoA. Succinyl-CoA + Acetyl-CoA <=> CoA + 3-Oxoadipyl-CoA (R00829, EC 2.3.1.16, 2.3.1.174). Catalysed by acetyl-CoA acyltransferase: fadA_1 (JAB4_007970), fadA_2 (JAB4_032810); 3-oxoadipyl-CoA thiolase: pcaF_1 (JAB4_051090), pcaF_2 (JAB4_052820).

Reaction sequence 10 (genes listed for only part of it)
1. Glycine <=> L-Serine. 5,10-Methylenetetrahydrofolate + Glycine + H2O <=> Tetrahydrofolate + L-Serine (R00945, EC 2.1.2.1). Catalysed by glycine hydroxymethyltransferase: glyA (JAB4_019300).
2. L-Serine <=> Hydroxypyruvate. Reaction R00588. No gene is listed for this step.
3. Hydroxypyruvate <=> D-Glycerate. D-Glycerate + NAD+ <=> Hydroxypyruvate + NADH + H+ (R01388, EC 1.1.1.29, 1.1.1.81). Catalysed by glycerate dehydrogenase: hprA (JAB4_039100); glyoxylate/hydroxypyruvate/2-ketogluconate reductase: ghrB (JAB4_036190); glyoxylate/hydroxypyruvate reductase: ghrA (JAB4_001940).
4. D-Glycerate <=> 2-Phospho-D-glycerate. D-Glycerate + ATP <=> 2-Phospho-D-glycerate + ADP (R08572, EC 2.7.1.165). Catalysed by glycerate 2-kinase: ttuD (JAB4_019960).
5. 2-Phospho-D-glycerate <=> Phosphoenolpyruvate. 2-Phospho-D-glycerate <=> Phosphoenolpyruvate + H2O (R00658, EC 4.2.1.11). Catalysed by enolase 1/2/3: eno2 (JAB4_045470).
6. Phosphoenolpyruvate <=> Oxaloacetate. Reaction R00345 (ppc_1, ppc_2), as in step 3 of reaction sequence 8.
7. Oxaloacetate <=> (S)-Malate. Reaction R00342 (mdh), as in step 8 of reaction sequence 1.
8. (S)-Malate <=> L-Malyl-CoA. Reaction R01256. No gene is listed for this step.
9. L-Malyl-CoA <=> Glyoxylate. Reaction R00473. No gene is listed for this step.
10. Glyoxylate <=> Glycine. Reaction R00588. No gene is listed for this step.

Reaction sequence 11 (genes listed for only part of it)
1. D-Galacturonate <=> D-Tagaturonate. Reaction R01983. No gene is listed for this step.
2. D-Tagaturonate <=> D-Altronate. D-Altronate + NAD+ <=> D-Tagaturonate + NADH + H+ (R02555, EC 1.1.1.58). Catalysed by tagaturonate reductase: uxaB (JAB4_015910).
3. D-Altronate <=> 2-Dehydro-3-deoxy-D-gluconate. D-Altronate <=> 2-Dehydro-3-deoxy-D-gluconate + H2O (R01540, EC 4.2.1.7). Catalysed by altronate dehydratase large subunit: suyB (JAB4_015940).
4. 2-Dehydro-3-deoxy-D-gluconate <=> 2-Dehydro-3-deoxy-6-phospho-D-gluconate. ATP + 2-Dehydro-3-deoxy-D-gluconate <=> ADP + 2-Dehydro-3-deoxy-6-phospho-D-gluconate (R01541, EC 2.7.1.45). Catalysed by 2-dehydro-3-deoxygluconokinase: kdgK (JAB4_036200).
5. 2-Dehydro-3-deoxy-6-phospho-D-gluconate <=> Pyruvate + D-Glyceraldehyde 3-phosphate. 2-Dehydro-3-deoxy-6-phospho-D-gluconate <=> D-Glyceraldehyde 3-phosphate + Pyruvate (R05605, EC 4.1.2.14). Catalysed by 2-dehydro-3-deoxyphosphogluconate aldolase / (4S)-4-hydroxy-2-oxoglutarate aldolase: kdgA (JAB4_003660), eda (JAB4_046110).

Reaction sequence 12 (genes listed for only part of it)
1. Nitrate <=> Nitrite. Reaction R00798 (narG, narH, nasA_2, narI), as in step 1 of reaction sequence 4.
2. Nitrite <=> Nitric oxide. Nitric oxide + H2O + Ferricytochrome c <=> Nitrite + Ferrocytochrome c + H+ (R00783, EC 1.7.2.1). Catalysed by nitrite reductase (NO-forming): JAB4_052060. Alternatively: Nitric oxide + H2O + Oxidized azurin <=> Nitrite + Reduced azurin + H+ (R00785, EC 1.7.2.1). Catalysed by nitrite reductase (NO-forming): JAB4_052060.
3. Nitric oxide <=> Nitrous oxide. Reaction R00294. No gene is listed for this step.
4. Nitrous oxide <=> Nitrogen. Reaction R02804. No gene is listed for this step.

Reaction sequence 13 (genes listed for only part of it)
1. Catechol <=> cis,cis-Muconate. Reaction R00817. No gene is listed for this step.
2. cis,cis-Muconate <=> (S)-5-Oxo-2,5-dihydrofuran-2-acetate (R06989, EC 5.5.1.1). Catalysed by muconate cycloisomerase: catB (JAB4_013140).
3. (S)-5-Oxo-2,5-dihydrofuran-2-acetate <=> 2-Oxo-2,3-dihydrofuran-5-acetate (R06990, EC 5.3.3.4). Catalysed by muconolactone D-isomerase: catC (JAB4_013150).
4. 2-Oxo-2,3-dihydrofuran-5-acetate <=> 3-Oxoadipate. 2-Oxo-2,3-dihydrofuran-5-acetate + H2O <=> 3-Oxoadipate (R02991, EC 3.1.1.24). Catalysed by 3-oxoadipate enol-lactonase: catD_1 (JAB4_013160).

Reaction sequence 14 (genes listed for only part of it)
1. S,S-Dimethyl-beta-propiothetin <=> 3-(Methylthio)propanoate. Reaction R10333. No gene is listed for this step.
2. 3-(Methylthio)propanoate <=> 3-(Methylthio)propanoyl-CoA. ATP + 3-(Methylthio)propanoate + CoA <=> AMP + Diphosphate + 3-(Methylthio)propanoyl-CoA (R10820, EC 6.2.1.44). Catalysed by 3-(methylthio)propionyl---CoA ligase: JAB4_025980, dmdB (JAB4_032930).
3. 3-(Methylthio)propanoyl-CoA <=> 3-(Methylthio)acryloyl-CoA. 3-(Methylthio)propanoyl-CoA + Acceptor <=> 3-(Methylthio)acryloyl-CoA + Reduced acceptor (R11130, EC 1.3.99.41). Catalysed by 3-(methylsulfanyl)propanoyl-CoA dehydrogenase: dmdC_1 (JAB4_007940), dmdC_2 (JAB4_015140).
4. 3-(Methylthio)acryloyl-CoA <=> Methanethiol + Acetaldehyde. Reaction R10936. No gene is listed for this step.

Further reactions
Acetyl-CoA <=> Malonyl-CoA. ATP + Acetyl-CoA + HCO3- <=> ADP + Orthophosphate + Malonyl-CoA (R00742, EC 6.4.1.2). Catalysed by acetyl-CoA carboxylase, biotin carboxylase subunit: accC (JAB4_051750); acetyl-CoA carboxylase carboxyl transferase subunit alpha: accA (JAB4_023490); acetyl-CoA carboxylase carboxyl transferase subunit beta: accD (JAB4_044560); acetyl-CoA carboxylase biotin carboxyl carrier protein: accB (JAB4_051740).
(S)-3-Hydroxybutanoyl-CoA <=> Acetoacetyl-CoA. (S)-3-Hydroxybutanoyl-CoA + NAD+ <=> Acetoacetyl-CoA + NADH + H+ (R01975, EC 1.1.1.35). Catalysed by 3-hydroxyacyl-CoA dehydrogenase: fadN (JAB4_007950), fadB (JAB4_032880).
Acetoacetyl-CoA <=> Acetyl-CoA. 2 Acetyl-CoA <=> CoA + Acetoacetyl-CoA (R00238, EC 2.3.1.16, 2.3.1.9). Catalysed by acetyl-CoA C-acetyltransferase: thlA (JAB4_001530), phaA (JAB4_004310); acetyl-CoA acyltransferase: fadA_1, fadA_2.
2-Hydroxymuconate <=> gamma-Oxalocrotonate (R03966, EC 5.3.2.6). Catalysed by 4-oxalocrotonate tautomerase: JAB4_010240.
2-Hydroxy-5-methyl-cis,cis-muconate <=> 2-Oxo-5-methyl-cis-muconate (R05389, EC 5.3.2.6). Catalysed by 4-oxalocrotonate tautomerase: JAB4_010240.
Acetoacetyl-CoA <=> (R)-3-Hydroxybutanoyl-CoA. (R)-3-Hydroxybutanoyl-CoA + NADP+ <=> Acetoacetyl-CoA + NADPH + H+ (R01977, EC 1.1.1.36). Catalysed by acetoacetyl-CoA reductase: phaB_1 (JAB4_004320), phaB_2 (JAB4_020620).
Oxaloacetate + Acetyl-CoA <=> Citrate. Citrate + CoA <=> Acetyl-CoA + H2O + Oxaloacetate (R00351, EC 2.3.3.1, 2.3.3.5). Catalysed by citrate synthase: citZ (JAB4_031310), gltA (JAB4_043580); 2-methylcitrate synthase: prpC.
Isocitrate <=> Oxalosuccinate. Isocitrate + NADP+ <=> Oxalosuccinate + NADPH + H+ (R01899, EC 1.1.1.42). Catalysed by isocitrate dehydrogenase: icd_1, icd_2.
Oxalosuccinate <=> 2-Oxoglutarate. Oxalosuccinate <=> 2-Oxoglutarate + CO2 (R00268, EC 1.1.1.42). Catalysed by isocitrate dehydrogenase: icd_1, icd_2.
2-Oxoglutarate <=> L-Glutamate. L-Glutamate + NADP+ + H2O <=> 2-Oxoglutarate + Ammonia + NADPH + H+ (R00248, EC 1.4.1.13, 1.4.1.3, 1.4.1.4). Catalysed by glutamate dehydrogenase (NAD(P)+): gdhA_2 (JAB4_054790); glutamate dehydrogenase (NADP+): gdhA_1 (JAB4_009060); glutamate synthase (NADPH) large chain: gltB (JAB4_001270); glutamate synthase (NADPH) small chain: gltD (JAB4_001260).
5-Oxopentanoate <=> Glutarate. 5-Oxopentanoate + NAD+ + H2O <=> Glutarate + NADH + H+ (R02401, EC 1.2.1.20). Catalysed by succinate-semialdehyde dehydrogenase / glutarate-semialdehyde dehydrogenase: davD_1 (JAB4_003690), gabD1 (JAB4_044310), davD_2 (JAB4_054390).
(S)-2-Hydroxyglutarate <=> 2-Oxoglutarate. (S)-2-Hydroxyglutarate + Quinone <=> 2-Oxoglutarate + Hydroquinone (R12217, EC 1.1.5.13). Catalysed by (S)-2-hydroxyglutarate dehydrogenase: lhgO (JAB4_022510).
Glutarate <=> Glutaryl-CoA. Glutarate + Succinyl-CoA <=> Glutaryl-CoA + Succinate (R13035, EC 2.8.3.-). Catalysed by glutaryl-CoA transferase: yfdE (JAB4_055020).
Glutaryl-CoA <=> Crotonoyl-CoA. Glutaryl-CoA + Electron-transferring flavoprotein <=> Crotonoyl-CoA + Reduced electron-transferring flavoprotein + CO2 (R02488, EC 1.3.8.6). Catalysed by glutaryl-CoA dehydrogenase: mmgC_3 (JAB4_055010).
L-Lysine <=> D-Lysine (R00460, EC 5.1.1.10). Catalysed by amino-acid racemase: ygeA_1 (JAB4_029780).
trans-3-Hydroxycinnamate <=> trans-2,3-Dihydroxycinnamate. trans-3-Hydroxycinnamate + Oxygen + NADH + H+ <=> trans-2,3-Dihydroxycinnamate + H2O + NAD+ (R06787, EC 1.14.13.127). Catalysed by 3-(3-hydroxy-phenyl)propionate hydroxylase: mhpA_1 (JAB4_033880).
Acetate <=> Acetyl-CoA. ATP + Acetate + CoA <=> AMP + Diphosphate + Acetyl-CoA (R00235, EC 6.2.1.1). Catalysed by acetyl-CoA synthetase: acs (JAB4_014190).
10-Formyltetrahydrofolate <=> 5,10-Methenyltetrahydrofolate. 5,10-Methenyltetrahydrofolate + H2O <=> 10-Formyltetrahydrofolate + H+ (R01655, EC 3.5.4.9). Catalysed by methylenetetrahydrofolate dehydrogenase (NADP+) / methenyltetrahydrofolate cyclohydrolase: folD (JAB4_048060).
5,10-Methenyltetrahydrofolate <=> 5,10-Methylenetetrahydrofolate. 5,10-Methylenetetrahydrofolate + NADP+ <=> 5,10-Methenyltetrahydrofolate + NADPH (R01220, EC 1.5.1.5). Catalysed by methylenetetrahydrofolate dehydrogenase (NADP+) / methenyltetrahydrofolate cyclohydrolase: folD.
5,10-Methylenetetrahydrofolate <=> 5-Methyltetrahydrofolate. 5-Methyltetrahydrofolate + NAD+ <=> 5,10-Methylenetetrahydrofolate + NADH + H+ (R07168, EC 1.5.1.54). Catalysed by methylenetetrahydrofolate reductase (NADH): metF (JAB4_005980).
(2R)-3-Sulfolactate <=> 3-Sulfopyruvate. (2R)-3-Sulfolactate + NAD+ <=> 3-Sulfopyruvate + NADH + H+ (R07136, EC 1.1.1.37). Catalysed by malate dehydrogenase: mdh.
L-Aspartate <=> 4-Phospho-L-aspartate. ATP + L-Aspartate <=> ADP + 4-Phospho-L-aspartate (R00480, EC 2.7.2.4). Catalysed by aspartate kinase: JAB4_023510.
4-Phospho-L-aspartate <=> L-Aspartate 4-semialdehyde. L-Aspartate 4-semialdehyde + Orthophosphate + NADP+ <=> 4-Phospho-L-aspartate + NADPH + H+ (R02291, EC 1.2.1.11). Catalysed by aspartate-semialdehyde dehydrogenase: asd1 (JAB4_044620).
3-Oxopropanoate <=> Acetyl-CoA. 3-Oxopropanoate + CoA + NAD+ <=> Acetyl-CoA + CO2 + NADH + H+ (R00705, EC 1.2.1.18, 1.2.1.27). Catalysed by malonate-semialdehyde dehydrogenase (acetylating) / methylmalonate-semialdehyde dehydrogenase: bauC_1 (JAB4_012910), mmsA_1 (JAB4_026200), bauC_2 (JAB4_026580), bauC_3 (JAB4_050940), mmsA_2 (JAB4_055150).
3-Oxopropanoate <=> Acetyl-CoA. 3-Oxopropanoate + CoA + NADP+ <=> Acetyl-CoA + CO2 + NADPH + H+ (R00706, EC 1.2.1.18). Catalysed by malonate-semialdehyde dehydrogenase (acetylating) / methylmalonate-semialdehyde dehydrogenase: bauC_1, mmsA_1, bauC_2, bauC_3, mmsA_2.
D-Fructose 6-phosphate <=> D-Fructose 1,6-bisphosphate. ATP + D-Fructose 6-phosphate <=> ADP + D-Fructose 1,6-bisphosphate (R00756, EC 2.7.1.11). Catalysed by ATP-dependent phosphofructokinase / diphosphate-dependent phosphofructokinase: pfp (JAB4_054150).
6-Phospho-D-gluconate <=> 2-Dehydro-3-deoxy-6-phospho-D-gluconate. 6-Phospho-D-gluconate <=> 2-Dehydro-3-deoxy-6-phospho-D-gluconate + H2O (R02036, EC 4.2.1.12). Catalysed by phosphogluconate dehydratase: edd (JAB4_046120).
(S)-Malate <=> Pyruvate + CO2. (S)-Malate + NADP+ <=> Pyruvate + CO2 + NADPH + H+ (R00216, EC 1.1.1.40). Catalysed by malate dehydrogenase (oxaloacetate-decarboxylating)(NADP+): maeB_1 (JAB4_049680), maeB_2 (JAB4_053590).
Nitrate <=> Nitrite. Nitrate + Hydroquinone <=> Nitrite + Quinone + H2O (R09497, EC 1.7.5.1). Catalysed by nitrate reductase / nitrite oxidoreductase, alpha subunit: narG; nitrate reductase / nitrite oxidoreductase, beta subunit: narH; nitrate reductase gamma subunit: narI.
Thiosulfate <=> Tetrathionate. 2 Thiosulfate + 2 Ferricytochrome c <=> Tetrathionate + 2 Ferrocytochrome c (R00029, EC 1.8.2.2). Catalysed by thiosulfate dehydrogenase: JAB4_031630.
Acetaldehyde <=> Acetate. Acetaldehyde + NAD+ + H2O <=> Acetate + NADH + H+ (R00710, EC 1.2.1.3). Catalysed by aldehyde dehydrogenase (NAD+): betB (JAB4_012790).
Acetaldehyde <=> Acetate. Acetaldehyde + NADP+ + H2O <=> Acetate + NADPH + H+ (R00711, EC 1.2.1.-). Catalysed by aldehyde dehydrogenase: acoD (JAB4_012440).
Glycolate <=> Glyoxylate. Glycolate + NADP+ <=> Glyoxylate + NADPH + H+ (R00465, EC 1.1.1.79). Catalysed by glyoxylate/hydroxypyruvate/2-ketogluconate reductase: ghrB; glyoxylate/hydroxypyruvate reductase: ghrA.
Glycolate <=> Glyoxylate. Glycolate + Oxygen <=> Glyoxylate + Hydrogen peroxide (R00475, EC 1.1.3.15). Catalysed by glycolate dehydrogenase FAD-linked subunit: JAB4_011040; glycolate dehydrogenase FAD-binding subunit: JAB4_011050; glycolate dehydrogenase iron-sulfur subunit: lutA_1 (JAB4_011060).
Glycolate <=> Glyoxylate. Glycolate + Acceptor <=> Glyoxylate + Reduced acceptor (R00476, EC 1.1.99.14). Catalysed by glycolate dehydrogenase FAD-linked subunit: JAB4_011040; glycolate dehydrogenase FAD-binding subunit: JAB4_011050; glycolate dehydrogenase iron-sulfur subunit: lutA_1.
Glycolate <=> Glyoxylate. Glycolate + NAD+ <=> Glyoxylate + NADH + H+ (R00717, EC 1.1.1.29). Catalysed by glycerate dehydrogenase: hprA.
Succinate <=> Succinyl-CoA. Succinyl-CoA + Acetate <=> Acetyl-CoA + Succinate (R10343, EC 2.8.3.18). Catalysed by succinyl-CoA:acetate CoA-transferase: cat1 (JAB4_043740).
Fumarate + Acetoacetate <=> 4-Fumarylacetoacetate. Acetoacetate + Fumarate <=> 4-Fumarylacetoacetate + H2O (R01364, EC 3.7.1.2). Catalysed by fumarylacetoacetate (FAA) hydrolase: JAB4_042570, JAB4_046880.
(S)-Malate <=> Glyoxylate. (S)-Malate + CoA <=> Acetyl-CoA + H2O + Glyoxylate (R00472, EC 2.3.3.9). Catalysed by malate synthase: aceB (JAB4_035120).
Pyruvate <=> Phosphoenolpyruvate. ATP + Pyruvate <=> ADP + Phosphoenolpyruvate (R00200, EC 2.7.1.40). Catalysed by pyruvate kinase: pykA_1 (JAB4_034130), pykA_2 (JAB4_053920).
Pyruvate <=> Acetyl-CoA. Pyruvate + CoA + NAD+ <=> Acetyl-CoA + CO2 + NADH + H+ (R00209, EC 1.2.1.104). Catalysed by pyruvate dehydrogenase E1 component: aceE (JAB4_048050); dihydrolipoyl dehydrogenase: mtr (JAB4_000920), lpd (JAB4_043500), sthA (JAB4_048030), lpdG (JAB4_058420); pyruvate dehydrogenase E2 component (dihydrolipoyllysine-residue acetyltransferase): aceF (JAB4_048040).
Succinate semialdehyde <=> Succinate. Succinate semialdehyde + NAD+ + H2O <=> Succinate + NADH + H+ (R00713, EC 1.2.1.16). Catalysed by succinate-semialdehyde dehydrogenase / glutarate-semialdehyde dehydrogenase: davD_1, gabD1, davD_2.
Succinate semialdehyde <=> Succinate. Succinate semialdehyde + NADP+ + H2O <=> Succinate + NADPH + H+ (R00714, EC 1.2.1.16, 1.2.1.79). Catalysed by succinate-semialdehyde dehydrogenase / glutarate-semialdehyde dehydrogenase: davD_1, gabD1, davD_2.
(S)-3-Hydroxybutanoyl-CoA <=> Acetoacetyl-CoA. (S)-3-Hydroxybutanoyl-CoA + NADP+ <=> Acetoacetyl-CoA + NADPH + H+ (R01976, EC 1.1.1.157). Catalysed by 3-hydroxybutyryl-CoA dehydrogenase: paaH.
3-Methyl-cis,cis-hexadienedioate <=> 3-Methylmuconolactone (R09229, EC 5.5.1.1). Catalysed by muconate cycloisomerase: catB.
Oxaloacetate <=> Phosphoenolpyruvate. GTP + Oxaloacetate <=> GDP + Phosphoenolpyruvate + CO2 (R00431, EC 4.1.1.32). Catalysed by phosphoenolpyruvate carboxykinase (GTP): pckG (JAB4_000500).
Oxaloacetate <=> Phosphoenolpyruvate. ITP + Oxaloacetate <=> IDP + Phosphoenolpyruvate + CO2 (R00726, EC 4.1.1.32). Catalysed by phosphoenolpyruvate carboxykinase (GTP): pckG.

This pathway is Microbial metabolism in diverse environments - Janthinobacterium sp. HH102.
KEGG pathway jah01120
Class: Pathway map
